One subsystem of 1496.5997.PATRIC.KEGGprot.bhi (csbl/cdifficile_diet_interactions), a genome-scale metabolic model of an organism or community that the file does not name: 16 reactions and 14 genes.
The model file names no subsystems; reactions are grouped by the subsystem or pathway that their identifiers have in BiGG, VMH, KEGG or MetaCyc, so a group may be only a fragment of its pathway.
Identifiers like cdf:CD630_21280 are KEGG genes, often of other species, which seem to stand in for this genome's matching genes.

1. (E)-4-hydroxy-3-methylbut-2-en-1-yl-diphosphate:oxidized ferredoxin, EC 1.17.7.1
   2-C-methyl-D-erythritol2-4-cyclodiphosphate + 2 H+ + 2 Reducedferredoxin <=> 1-Hydroxy-2-methyl-2-butenyl 4-diphosphate + H2O + 2 Oxidizedferredoxin  (cytosol)
   Genes: cdf:CD630_21280

2. (E)-4-hydroxy-3-methylbut-2-en-1-yl diphosphate reductase, EC 1.17.1.2
   NADH + H+ + 1-Hydroxy-2-methyl-2-butenyl 4-diphosphate => H2O + NAD + DMAPP  (cytosol)
   Genes: cdf:CD630_18180 or sth:STH1670 or tfr:BR63_04245

3. (2E,6E)-farnesyl diphosphate synthetase, EC 2.5.1.1
   DMAPP + Isopentenyldiphosphate => PPi + H+ + Geranyldiphosphate  (cytosol)
   Genes: cdf:CD630_12050

4. (2E,6E)-farnesyl diphosphate synthase, EC 2.5.1.10
   Geranyldiphosphate + Isopentenyldiphosphate => PPi + H+ + Farnesyldiphosphate  (cytosol)
   Genes: cdf:CD630_12050

5. Heppp Synthase, EC 2.5.1.30
   4 Isopentenyldiphosphate + Farnesyldiphosphate => all-trans-Heptaprenyl diphosphate + 4 PPi + 4 H+  (cytosol)
   Genes: sth:STH903 or cdf:CD630_32720

6. Trans,Trans-Farnesyl-Diphosphate:Isopentenyl-Diphosphate Farnesyltranstransferase, EC 2.5.1.29
   Isopentenyldiphosphate + Farnesyldiphosphate => PPi + H+ + Geranylgeranyl diphosphate  (cytosol)
   Genes: cdf:CD630_12050

7. Undecaprenyl diphosphate synthase, EC 2.5.1.31
   8 Isopentenyldiphosphate + Farnesyldiphosphate => 8 PPi + 8 H+ + Bactoprenyl diphosphate  (cytosol)

8. Isopentenylpyrophosphate Isomerase, EC 5.3.3.2
   Isopentenyldiphosphate <=> DMAPP  (cytosol)
   Genes: mcol:MCOLE_v1c04920

9. (E)-4-hydroxy-3-methylbut-2-en-1-yl diphosphate reductase, EC 1.17.1.2
   NADPH + H+ + 1-Hydroxy-2-methyl-2-butenyl 4-diphosphate => H2O + NADP + Isopentenyldiphosphate  (cytosol)
   Genes: cdf:CD630_18180 or sth:STH1670 or tfr:BR63_04245

10. Di-Trans,Poly-Cis-Decaprenyl-Diphosphate:Isopentenyl-Diphosphate, EC 2.5.1.31
   trans,trans,cis-Geranylgeranyl diphosphate + 7 Isopentenyldiphosphate => 7 PPi + 7 H+ + Bactoprenyl diphosphate  (cytosol)
   Genes: cdf:CD630_21360 or cdf:CD630_27620

11. Cdp-Me Kinase, EC 2.7.1.148
   4--cytidine5-diphospho-2-C-methyl-D-erythritol + ATP <=> 2-phospho-4--cytidine5-diphospho-2-C-methyl-D-erythritol + ADP + H+  (cytosol)
   Genes: cdf:CD630_35660

12. 2-C-methyl-D-erythritol 2,4-cyclodiphosphate synthase, EC 4.6.1.12
   CMP + 2-C-methyl-D-erythritol2-4-cyclodiphosphate => 2-phospho-4--cytidine5-diphospho-2-C-methyl-D-erythritol  (cytosol)
   Genes: cdf:CD630_00480

13. 1-Deoxy-D-xylulose-5-phosphate isomeroreductase, EC 1.1.1.267
   2-C-methyl-D-erythritol4-phosphate + NADP <=> NADPH + H+ + 1-deoxy-D-xylulose5-phosphate  (cytosol)
   Genes: cdf:CD630_21300 or psim:KR76_10670

14. (R)-Mevalonate:NAD+ oxidoreductase (CoA-acetylating), EC 1.1.1.88
   Mevalonic acid + 2 NAD + CoA <=> 2 NADH + 2 H+ + HMG-CoA  (cytosol)

15. ATP:(R)-5-phosphomevalonate phosphotransferase, EC 2.7.4.2
   ATP + H+ + 5-phosphomevalonate <=> ADP + 5-diphosphomevalonate  (cytosol)

16. Atp:(R)-5-Diphosphomevalonate Carboxy-Lyase (Adding Atp; Isopentenyl-Diphosphate-Forming), EC 4.1.1.33
   5-diphosphomevalonate + ATP => Isopentenyldiphosphate + ADP + Phosphate + CO2  (cytosol)

Subsystem: Terpenoid backbone biosynthesis